Sphingolipid metabolism in Proteus mirabilis C05028
Subsystem of AGORA2 Proteus mirabilis C05028, a genome-scale metabolic model of Proteus mirabilis C05028, version 2.01. It holds 4 reactions and 4 genes.
Reactions are grouped by the subsystem they have in other AGORA2 strains.

reaction | equation | compartment | EC | gene rule | PMID
r0788: S-Adenosyl-L-Methionine:Methylethanolamine Phosphate N-Methyltransferase | N-methylethanolaminium phosphate(1-) + S-Adenosyl-L-methionine ⇌ Phosphodimethylethanolamine + S-Adenosyl-L-homocysteine + 2 H+ | cytoplasm | 2.1.1.103 | WP_017628774.1 | -
r0789: S-Adenosyl-L-Methionine:Phosphodimethylethanolamine N-Methyltransferase | Phosphodimethylethanolamine + S-Adenosyl-L-methionine ⇌ S-Adenosyl-L-homocysteine + choline phosphate(1-) | cytoplasm | 2.1.1.103 | WP_017628774.1 | -
HMR_0795: Sphingomyelin Phosphodiesterase | H2O + sphingomyelin betaine → choline phosphate(1-) + N-acylsphingosine + H+ | cytoplasm | 3.1.4.12 | D491_RS0107525 or WP_004248998.1 | -
SMS: Sphingomyelin Synthase (Homo Sapiens) | N-acylsphingosine + Phosphatidylcholine → diglyceride + sphingomyelin betaine | cytoplasm | - | WP_004242618.1 | -

Genes: D491_RS0107525, WP_004248998.1, WP_004242618.1, WP_017628774.1